One subsystem of AGORA2 Bacillus cereus HuA3 9, a genome-scale metabolic model of Bacillus cereus HuA3 9, version 2.01: 21 reactions and 34 genes.

- 2-Deoxy-5-hydroxymethylcytidine-5-diphosphate + ATP <-> 2-Deoxy-5-hydroxymethylcytidine-5-triphosphate + ADP in the cytosol. ATP:2-deoxy-5-hydroxymethylcytidine-5-diphosphate phosphotransferase, encoded by WP_002064527.1.
- cytosine + H2O + H+ -> Ammonium + uracil in the cytosol. Cytosine Deaminase (EC 3.5.4.1), encoded by IGA_RS18205. Rhea 20608; KEGG R00974; MetaNetX MNXR96927.
- phosphate + Uridine <-> alpha-D-Ribose 1-phosphate + uracil in the cytosol. Pyrimidine-Nucleoside Phosphorylase (Uracil) (EC 2.4.2.2, 2.4.2.3), encoded by WP_002086256.1 or IGA_RS02140 or IGA_RS20220 or WP_002143040.1. Rhea 24391; KEGG R01876; MetaNetX MNXR103377.
- cytosine + alpha-D-Ribose 1-phosphate <-> Cytidine + phosphate in the cytosol. pyrimidine nucleoside phosphorylase cytosine (EC 2.4.2.2), encoded by WP_002086256.1 or IGA_RS02140 or WP_002143040.1 or IGA_RS20220. MetaNetX MNXR4547.
- Cytidine + H2O + H+ -> Ammonium + Uridine in the cytosol. Cytidine Deaminase (EC 3.5.4.5), encoded by (IGA_RS19115 or IGA_RS02135 or WP_002067177.1 or WP_000358532.1) or IGA_RS19695. Rhea 16072; KEGG R01878; MetaNetX MNXR97039.
- dCTP + 2 H2O -> dUMP + Ammonium + Diphosphate in the cytosol. dCTP aminohydrolase (dUMP-forming), encoded by IGA_RS19115 or IGA_RS02135 or WP_002067177.1 or WP_000358532.1. MetaNetX MNXR93919.
- dUMP + H2O -> Deoxyuridine + phosphate in the cytosol. 5-Nucleotidase (dUMP) (EC 3.1.3.5, 3.1.3.89), encoded by IGA_RS20145. Rhea 29358; KEGG R02102; MetaNetX MNXR102028.
- (S)-dihydroorotate + NAD+ -> H+ + NADH + Orotate in the cytosol. NAD dependent dihydoorotic acid dehydrogenase, encoded by 1053205.3.3564_10.peg or 1053205.3.3565_11.peg.
- 5,6-dihydrouracil + H2O -> N-carbamoyl-beta-alaninate + H+ in the cytosol. Dihydropyrimidinase (5, 6-Dihydrouracil) (EC 3.5.2.2), encoded by IGA_RS10090 or IGA_RS08785 or IGA_RS00645 or IGA_RS09890 or IGA_RS25410 or IGA_RS12695. Rhea 16124; KEGG R02269; MetaNetX MNXR97432.
- dUTP + H2O -> dUMP + H+ + Diphosphate in the cytosol. DUTP Diphosphatase (EC 3.6.1.-, 3.6.1.23, 3.6.1.9), encoded by WP_002063539.1 or WP_016095521.1 or WP_002064425.1 or WP_016096718.1 or IGA_RS04455 or WP_002147863.1 or WP_016095469.1 or IGA_RS12795 or IGA_RS16260 or IGA_RS30750. Rhea 10251; KEGG R02100; MetaNetX MNXR97822.
- 5-Methylcytosine + H2O + H+ -> Ammonium + Thymine in the cytosol. 5-Methylcytosine aminohydrolase (EC 3.5.4.1), encoded by IGA_RS18205. MetaNetX MNXR83288.
- H+ + NADH + Thymine -> 5,6-dihydrothymine + NAD+ in the cytosol. 5, 6-Dihydrothymine:NAD+ Oxidoreductase (EC 1.3.1.1), encoded by WP_002084896.1 or IGA_RS14565. KEGG R01414; MetaNetX MNXR105323.
- 5,6-dihydrothymine + H2O -> 3-Ureidoisobutyrate + H+ in the cytosol. Dihydropyrimidinase (Dihydrothymine) (EC 3.5.2.2), encoded by IGA_RS12695 or IGA_RS09890 or IGA_RS25410 or IGA_RS08785 or IGA_RS00645 or IGA_RS10090. MetaNetX MNXR97433.
- H2O + UMP -> phosphate + Uridine in the cytosol. 5-Nucleotidase (UMP) (EC 3.1.3.5), encoded by IGA_RS20145. Rhea 29362; KEGG R00963; MetaNetX MNXR102032.
- CMP + H2O -> Cytidine + phosphate in the cytosol. 5-Nucleotidase (CMP) (EC 3.1.3.5, 3.1.3.91), encoded by IGA_RS20145. Rhea 29370; KEGG R00511; MetaNetX MNXR102034.
- dTMP + H2O -> phosphate + Thymidine in the cytosol. 5-Nucleotidase (dTMP) (EC 3.1.3.35, 3.1.3.5, 3.1.3.89), encoded by IGA_RS20145. Rhea 11083; KEGG R01569; MetaNetX MNXR102035.
- 5,6-dihydrouracil + NAD+ -> H+ + NADH + uracil in the cytosol. 5, 6-Dihydrouracil:NAD+ Oxidoreductase (EC 1.3.1.1), encoded by IGA_RS14565 or WP_002084896.1. MetaNetX MNXR5810.
- dCMP + H2O + H+ -> dUMP + Ammonium in the cytosol. dCMP deaminase irreversible, encoded by IGA_RS18990.
- Deoxycytidine + H2O + H+ -> Deoxyuridine + Ammonium in the cytosol. Deoxycytidine Deaminase (EC 3.5.4.5), encoded by (IGA_RS19115 or IGA_RS02135 or WP_002067177.1 or WP_000358532.1) or IGA_RS19695. Rhea 13436; KEGG R02485; MetaNetX MNXR97207.
- dCMP + H2O -> Deoxycytidine + phosphate in the cytosol. 5-Nucleotidase (dCMP) (EC 3.1.3.5, 3.1.3.89), encoded by IGA_RS20145. Rhea 29366; KEGG R01664; MetaNetX MNXR102033.
- ATP + Deoxycytidine -> ADP + dCMP + H+ in the cytosol. ATP:Deoxycitidine 5-Phosphotransferase (EC 2.7.1.74), encoded by WP_002009620.1. MetaNetX MNXR1459.

Genes: WP_002064527.1, IGA_RS18205, IGA_RS19115, IGA_RS02135, WP_002067177.1, WP_000358532.1, IGA_RS19695, IGA_RS18990, 1053205.3.3564_10.peg, 1053205.3.3565_11.peg, IGA_RS10090, IGA_RS08785, IGA_RS00645, IGA_RS09890, IGA_RS25410, IGA_RS12695, WP_002063539.1, WP_016095521.1, WP_002064425.1, WP_016096718.1, IGA_RS04455, WP_002147863.1, WP_016095469.1, IGA_RS12795, IGA_RS16260, IGA_RS30750, IGA_RS20145, WP_002086256.1, IGA_RS02140, WP_002143040.1, IGA_RS20220, IGA_RS14565, WP_002084896.1, WP_002009620.1

Subsystem: Pyrimidine catabolism